Starch and sucrose metabolism in Saccharomyces cerevisiae S288C
Subsystem of Model Exported from COBRA Toolbox (hongzhonglu/yeast_GEM_multi_omics_analysis), a genome-scale metabolic model of Saccharomyces cerevisiae S288C. It holds 10 reactions and 23 genes.

1. 1,3-beta-glucan synthase (r_0005)
   UDP-D-glucose → (1->3)-beta-D-glucan + H+ + UDP  (cytoplasm)
   Genes: (RHO1 [YPR165W] and FKS1 [YLR342W]) or (RHO1 [YPR165W] and GSC2 [YGR032W]) or (RHO1 [YPR165W] and FKS3 [YMR306W])
   Note: MetaNetX ID curated (PR #220)

2. 1,6-beta-glucan synthase (r_0006)
   UDP-D-glucose → (1->6)-beta-D-glucan + H+ + UDP  (cytoplasm)
   Genes: SKN1 [YGR143W] or KRE6 [YPR159W]

3. alpha,alpha-trehalase (r_0193)
   H2O + trehalose → 2 D-glucose  (cytoplasm)
   Genes: ATH1 [YPR026W] or NTH2 [YBR001C]

4. alpha,alpha-trehalose-phosphate synthase (UDP-forming) (r_0195)
   D-glucose 6-phosphate + UDP-D-glucose → alpha,alpha-trehalose 6-phosphate + H+ + UDP  (cytoplasm)
   Genes: (TPS1 [YBR126C] and TPS2 [YDR074W] and TSL1 [YML100W]) or (TPS1 [YBR126C] and TPS2 [YDR074W] and TPS3 [YMR261C])
   Note: MetaNetX ID curated (PR #220)

5. trehalose-phosphatase (r_1051)
   alpha,alpha-trehalose 6-phosphate + H2O → phosphate + trehalose  (cytoplasm)
   Genes: (TPS1 [YBR126C] and TPS2 [YDR074W] and TSL1 [YML100W]) or (TPS1 [YBR126C] and TPS2 [YDR074W] and TPS3 [YMR261C])

6. alpha,alpha-trehalase (r_0194)
   H2O + trehalose → 2 D-glucose  (cytoplasm)
   Genes: NTH1 [YDR001C]

7. exo-1,3-beta-glucan glucohydrase (r_0370)
   (1->3)-beta-D-glucan + H2O → D-glucose  (cytoplasm)
   Genes: EXG2 [YDR261C] or BGL2 [YGR282C] or EXG1 [YLR300W] or DSE4 [YNR067C] or SPR1 [YOR190W]

8. glycogen (starch) synthase (r_0510)
   UDP-D-glucose → glycogen + H+ + UDP  (cytoplasm)
   Genes: (GSY1 [YFR015C] and GLG2 [YJL137C]) or (GSY1 [YFR015C] and GLG1 [YKR058W]) or (GLG2 [YJL137C] and GSY2 [YLR258W]) or (GLG1 [YKR058W] and GSY2 [YLR258W])
   Note: MetaNetX ID curated (PR #220) | model.S(610,399) curated (PR #222)

9. glucan 1,4-alpha-glucosidase (r_0463)
   glycogen + H2O → D-glucose  (cytoplasm)
   Genes: GDB1 [YPR184W]

10. alpha-glucosidase (r_4378)
   H2O + 6-O-alpha-D-glucopyranosyl-D-fructofuranose → D-fructose + D-glucose  (cytoplasm)

Genes: RHO1, FKS1, GSC2, FKS3, SKN1, KRE6, ATH1, NTH2, NTH1, TPS1, TPS2, TSL1, TPS3, EXG2, BGL2, EXG1, DSE4, SPR1, GDB1, GSY1, GLG2, GLG1, GSY2